Lysine degradation in Cellulophaga algicola DSM 14237
Subsystem of KBase model GCF_000186265.1, a genome-scale metabolic model of Cellulophaga algicola DSM 14237. It holds 3 reactions and 4 genes.
The model file names no subsystems; reactions are grouped by the subsystem or pathway that their identifiers have in BiGG, VMH, KEGG or MetaCyc, so a group may be only a fragment of its pathway.

1. 6-Amino-2-oxohexanoate cyclation
   2-Oxo-6-aminocaproate → H2O + H+ + delta1-Piperideine-2-carboxylate  (cytosol)

2. Butanoyl-CoA:(acceptor) 2,3-oxidoreductase, EC 1.3.1.44, 1.3.8.1
   NADH + H+ + Crotonyl-CoA → NAD + Butyryl-CoA  (cytosol)
   Genes: CELAL_RS11745 and CELAL_RS03785 and CELAL_RS00550

3. N6-(L-1,3-Dicarboxypropyl)-L-lysine:NAD+ oxidoreductase, EC 1.5.1.9
   H2O + NAD + Saccharopine ⇌ NADH + L-Glutamate + H+ + 2-Aminoadipate 6-semialdehyde  (cytosol)
   Genes: CELAL_RS02685